One subsystem of AGORA2 Lactobacillus rhamnosus GG ATCC 53103, a genome-scale metabolic model of Lactobacillus rhamnosus GG ATCC 53103, version 2.01: 3 reactions and 5 genes.
Reactions are grouped by the subsystem they have in other AGORA2 strains.

1. 4-oxalocrotonate tautomerase, EC 5.3.2.6
   2-Hydroxymuconate <=> 4-Oxalocrotonate  (cytoplasm)
   Genes: 568703.33.peg.1506
   MetaNetX MNXR59574

2. 4-carboxymuconolactone decarboxylase, EC 4.1.1.44
   2-Carboxy-2,5-dihydro-5-oxofuran-2-acetate + H+ => 5-Oxo-4,5-dihydrofuran-2-acetate + CO2  (cytoplasm)
   Genes: 568703.33.peg.1224 or 568703.33.peg.1344 or 568703.33.peg.1225
   MetaNetX MNXR228

3. muconate cycloisomerase, EC 5.5.1.1
   cis,cis-Muconate + H+ <=> mucolactone  (cytoplasm)
   Genes: 568703.33.peg.529
   MetaNetX MNXR3656

Genes: 568703.33.peg.1506, 568703.33.peg.1224, 568703.33.peg.1344, 568703.33.peg.1225, 568703.33.peg.529

Subsystem: Benzoate degradation